AGORA2 Salmonella enterica subsp enterica serovar Enteritidis str 648902 6 8: Thiamine metabolism
Organism: Salmonella enterica subsp enterica serovar Enteritidis str 648902 6 8
13 reactions and 19 genes.

reaction | equation | compartment | EC | gene rule | PMID
AHMMPS: 4-amino-5-hydroxymethyl-2-methylpyrimidine synthetase | 5-amino-1-(5-phospho-D-ribosyl)imidazole + H2O → 4-Amino-5-hydroxymethyl-2-methylpyrimidine + glycolaldehyde + 0.5 O2 + phosphate | cytosol | - | SEEE0268_RS34360 | -
HMPK1: hydroxymethylpyrimidine kinase (ATP) | 4-Amino-5-hydroxymethyl-2-methylpyrimidine + ATP → 4-Amino-2-methyl-5-phosphomethylpyrimidine + ADP + H+ | cytosol | 2.7.1.49 | SEEE0268_RS26525 | -
PMPK: phosphomethylpyrimidine kinase | 4-Amino-2-methyl-5-phosphomethylpyrimidine + ATP → 2-Methyl-4-amino-5-hydroxymethylpyrimidine diphosphate + ADP | cytosol | 2.7.4.7 | 984225.3.395_18.peg | -
TMPPP: thiamine-phosphate diphosphorylase | 2-Methyl-4-amino-5-hydroxymethylpyrimidine diphosphate + 4-Methyl-5-(2-phosphoethyl)-thiazole + H+ → Diphosphate + Thiamin monophosphate | cytosol | 2.5.1.3 | SEEE0268_RS34355 | -
TMPK: thiamine-phosphate kinase | ATP + Thiamin monophosphate → ADP + Thiamine diphosphate | cytosol | 2.7.4.16 | WP_000742083.1 or SEEE0268_RS32765 | -
TMPPP_1: Thiamine-phosphate diphosphorylase | 2-Methyl-4-amino-5-hydroxymethylpyrimidine diphosphate + 4-Methyl-5-[2-(phosphonooxy)ethyl]-1,3-thiazole-2-carboxylate + 2 H+ ⇌ CO2 + Diphosphate + Thiamin monophosphate | cytosol | - | 984225.3.2104_5.peg | -
AMPMS2: 4-amino-2-methyl-5-phosphomethylpyrimidine synthetase | 5-amino-1-(5-phospho-D-ribosyl)imidazole + H2O + NAD+ → 4-Amino-2-methyl-5-phosphomethylpyrimidine + 2 Formate + 3 H+ + NADH | cytosol | - | - | -
AMPMS3: 4-amino-2-methyl-5-phosphomethylpyrimidine synthetase | 5-amino-1-(5-phospho-D-ribosyl)imidazole + S-Adenosyl-L-methionine → 4-Amino-2-methyl-5-phosphomethylpyrimidine + carbon monoxide + 5-Deoxyadenosine + Formate + 2 H+ + L-methionine | cytosol | - | 984225.3.2105_16.peg | -
THII: tRNA uracil 4-sulfurtransferase | Adenylyl-[ThiS protein] + S-sulfanylcysteine-[IscS protein] + NADPH ⇌ AMP + HS-[IscS protein] + NADP+ + Thiocarboxy-[ThiS protein] | cytosol | - | 984225.3.1754_21.peg | -
DXYTST: Thiazole synthase | 1-deoxy-D-xylulose 5-phosphate + Iminoglycine + Thiocarboxy-[ThiS protein] ⇌ 2-[(2R,5Z)-2-Carboxy-4-methylthiazol-5(2H)-ylidene]ethyl phosphate + 2 H2O + H+ + [ThiS protein] | cytosol | - | 984225.3.2101.peg | -
THZPSN: thiazole phosphate synthesis | ATP + L-cysteine + 1-deoxy-D-xylulose 5-phosphate + L-tyrosine → 4-Hydroxy-benzyl alcohol + 4-Methyl-5-(2-phosphoethyl)-thiazole + L-alanine + AMP + CO2 + H2O + H+ + Diphosphate | cytosol | - | SEEE0268_RS34340 and (SEEE0268_RS34345 or WP_001166833.1) and SEEE0268_RS34350 and WP_000143859.1 and unknown genes | -
TMN: thiaminase | H2O + Thiamin → 4-Amino-5-hydroxymethyl-2-methylpyrimidine + 4-Methyl-5-(2-hydroxyethyl)-thiazole + H+ | cytosol | 3.5.99.2 | WP_001237059.1 or SEEE0268_RS31510 | -
HETZK: hydroxyethylthiazole kinase | 4-Methyl-5-(2-hydroxyethyl)-thiazole + ATP → 4-Methyl-5-(2-phosphoethyl)-thiazole + ADP + H+ | cytosol | 2.7.1.50 | SEEE0268_RS26530 or WP_001182156.1 | -